Nitrogen metabolism in an organism or community that the file does not name
Subsystem of Leptothrix_0 (cgj-tang/MAMBO_MCMC_run), a genome-scale metabolic model of an organism or community that the file does not name. It holds 7 reactions and 14 genes.
The model file names no subsystems; reactions are grouped by the subsystem or pathway that their identifiers have in BiGG, VMH, KEGG or MetaCyc, so a group may be only a fragment of its pathway.

1. Ferrocytochrome-c:oxygen oxidoreductase, EC 1.7.2.1
   H2O + Cytochrome c3+ + NO <-> 2 H+ + Nitrite + Cytochrome c2+  (cytosol_0)
   Genes: kb|g.1257.peg.364

2. ammonium-hydroxide:NADP+ oxidoreductase, EC 1.6.6.-, 1.7.1.15, 1.7.1.4
   3 NADH + 5 H+ + Nitrite -> 2 H2O + 3 NAD + NH3  (cytosol_0)
   Genes: ((kb|g.1257.peg.1361) and (kb|g.1257.peg.1534) and ((kb|g.1257.peg.1824) or (kb|g.1257.peg.250) or (kb|g.1257.peg.1154))) or (kb|g.1257.peg.280)

3. ammonium-hydroxide:NAD(P)+ oxidoreductase, EC 1.7.1.4
   3 NADPH + 5 H+ + Nitrite -> 2 H2O + 3 NADP + NH3  (cytosol_0)
   Genes: (kb|g.1257.peg.1534) or ((kb|g.1257.peg.1824) or (kb|g.1257.peg.250) or (kb|g.1257.peg.1154)) or (kb|g.1257.peg.280)

4. reduced ferredoxin:dinitrogen oxidoreductase (ATP-hydrolysing), EC 1.18.6.1
   16 H2O + 16 ATP + N2 + 8 Reducedferredoxin <-> 16 ADP + 16 Phosphate + 2 NH3 + 6 H+ + 8 Oxidizedferredoxin + H2  (cytosol_0)
   Genes: (kb|g.1257.peg.673) or (kb|g.1257.peg.778) or (kb|g.1257.peg.275)

5. Carbonic acid hydro-lyase, EC 4.2.1.1
   H+ + H2CO3 <-> H2O + CO2  (cytosol_0)
   Genes: (kb|g.1257.peg.3359) or (kb|g.1257.peg.3934)

6. Nitrous-oxide:(acceptor) oxidoreductase (NO-forming), EC 1.7.1.14
   NADH + 2 H+ + 2 NO <-> H2O + NAD + Nitrous oxide  (cytosol_0)
   Genes: (kb|g.1257.peg.830) or (kb|g.1257.peg.996)

7. carbamate hydro-lyase, EC 3.5.1.110, 4.2.1.104
   2 H+ + Carbamate <-> CO2 + NH3  (cytosol_0)
   Genes: unknown gene

Genes: kb|g.1257.peg.364, kb|g.1257.peg.1361, kb|g.1257.peg.1534, kb|g.1257.peg.1824, kb|g.1257.peg.250, kb|g.1257.peg.1154, kb|g.1257.peg.280, kb|g.1257.peg.673, kb|g.1257.peg.778, kb|g.1257.peg.275, kb|g.1257.peg.3359, kb|g.1257.peg.3934, kb|g.1257.peg.830, kb|g.1257.peg.996